One subsystem of Pseudomonas fluorescens PfO-1 SEED model (ModelSEED/ProjectNotebooks), a genome-scale metabolic model of Pseudomonas fluorescens: 6 reactions and 8 genes.

- Methylisocitrate <-> H2O + cis-2-Methylaconitate in the cytosol. (2S,3R)-3-Hydroxybutane-1,2,3-tricarboxylate hydro-lyase (EC 4.2.1.99), encoded by peg.3428 or peg.3774.
- 2-Methylcitrate <-> H2O + cis-2-Methylaconitate in the cytosol. 2-Hydroxybutane-1,2,3-tricarboxylate hydro-lyase (EC 4.2.1.79), encoded by peg.1867 and peg.1869.
- PPi + Propinol adenylate -> ATP + H+ + Propionate in the cytosol. Propanoate:CoA ligase (AMP-forming) (EC 6.2.1.1), encoded by peg.4744 or peg.4904.
- Methylisocitrate <-> Pyruvate + Succinate in the cytosol. (2S,3R)-3-Hydroxybutane-1,2,3-tricarboxylate pyruvate-lyase (EC 4.1.3.30), encoded by peg.1865.
- CoA + Propinol adenylate -> AMP + Propionyl-CoA in the cytosol. Propinol adenylate:CoA ligase (AMP-forming) (EC 6.2.1.1), encoded by peg.4744 or peg.4904.
- H2O + Oxaloacetate + Propionyl-CoA -> CoA + H+ + 2-Methylcitrate in the cytosol. 2-Methylcitrate oxaloacetate-lyase (EC 2.3.3.5), encoded by peg.1866.

Subsystem: Methylcitrate cycle